Amino sugar and nucleotide sugar metabolism in Halothiobacillus neapolitanus c2
Subsystem of KBase model GCF_000024765.1, a genome-scale metabolic model of Halothiobacillus neapolitanus c2. It holds 10 reactions and 11 genes.
The model file names no subsystems; reactions are grouped by the subsystem or pathway that their identifiers have in BiGG, VMH, KEGG or MetaCyc, so a group may be only a fragment of its pathway.

1. UDP-N-acetylmuramate:NADP+ oxidoreductase, EC 1.1.1.158, 1.3.1.98
   NADP + UDP-MurNAc ⇌ NADPH + H+ + UDP-N-acetylglucosamine enolpyruvate  (cytosol)
   Genes: HNEAP_RS05305
   KEGG R03192

2. Phosphoenolpyruvate:UDP-N-acetyl-D-glucosamine 1-carboxyvinyl-transferase, EC 2.5.1.7
   UDP-N-acetylglucosamine + Phosphoenolpyruvate ⇌ Phosphate + UDP-N-acetylglucosamine enolpyruvate  (cytosol)
   Genes: HNEAP_RS03865
   KEGG R00660

3. Acetyl-CoA:D-glucosamine-1-phosphate N-acetyltransferase, EC 2.3.1.157
   Acetyl-CoA + D-Glucosamine1-phosphate → CoA + H+ + N-Acetyl-D-glucosamine1-phosphate  (cytosol)
   Genes: HNEAP_RS11575
   KEGG R05332

4. UTP:N-acetyl-alpha-D-glucosamine-1-phosphate uridylyltransferase, EC 2.7.7.23
   UTP + N-Acetyl-D-glucosamine1-phosphate ⇌ PPi + UDP-N-acetylglucosamine  (cytosol)
   Genes: HNEAP_RS11575
   KEGG R00416

5. UDP-N-acetyl-D-glucosamine 2-epimerase, EC 3.2.1.183, 5.1.3.14
   H2O + UDP-N-acetylglucosamine → UDP + N-Acetyl-D-mannosamine  (cytosol)
   Genes: HNEAP_RS03190
   KEGG R00414

6. phosphoenolpyruvate:N-acetyl-D-mannosamine C-(1-carboxyvinyl)transferase (phosphate-hydrolysing, 2-carboxy-2-oxoethyl-forming), EC 2.5.1.56, 4.1.3.19
   H2O + Phosphoenolpyruvate + N-Acetyl-D-mannosamine → Phosphate + Neu5Ac  (cytosol)
   Genes: HNEAP_RS03195
   KEGG R01804

7. CTP:N-acetylneuraminate cytidylyltransferase, EC 2.7.7.43
   CTP + Neu5Ac → PPi + H+ + CMP-N-acetylneuraminate  (cytosol)
   Genes: HNEAP_RS03210
   KEGG R01117

8. UDP-N-acetyl-D-glucosamine 4-epimerase, EC 5.1.3.2, 5.1.3.7
   UDP-N-acetylglucosamine ⇌ UDP-N-acetyl-D-galactosamine  (cytosol)
   Genes: HNEAP_RS05475 and HNEAP_RS03180 and HNEAP_RS02475 and HNEAP_RS05085
   KEGG R00418

9. UDP-N-acetyl-D-glucosamine 2-epimerase, EC 5.1.3.14
   UDP-N-acetylglucosamine ⇌ UDP-N-acetyl-D-mannosamine  (cytosol)
   Genes: HNEAP_RS03190
   KEGG R00420

10. D-Glucosamine 1-phosphate 1,6-phosphomutase, EC 5.4.2.10
   D-Glucosamine1-phosphate ⇌ D-Glucosamine phosphate  (cytosol)
   Genes: HNEAP_RS09790
   KEGG R02060

Genes: HNEAP_RS03210, HNEAP_RS03190, HNEAP_RS05475, HNEAP_RS03180, HNEAP_RS02475, HNEAP_RS05085, HNEAP_RS03195, HNEAP_RS05305, HNEAP_RS03865, HNEAP_RS11575, HNEAP_RS09790